Galactose metabolism in Staphylococcus sciuri subsp sciuri Z8
Subsystem of AGORA2 Staphylococcus sciuri subsp sciuri Z8, a genome-scale metabolic model of Staphylococcus sciuri subsp sciuri Z8, version 2.01. It holds 9 reactions and 13 genes.

1. 6-phospho-beta-galactosidase (6PGALSZ2i), EC 3.2.1.85
   H2O + Lactose 6-phosphate ⇌ 6-Phospho-D-galactose + beta D-glucose  (cytosol)
   Genes: g.244081.CDS.1540 or g.244081.CDS.1634

2. galactose-6-phosphate isomerase (GAL6PI), EC 5.3.1.26
   6-Phospho-D-galactose ⇌ D-Tagatose 6-phosphate  (cytosol)
   Genes: g.244081.CDS.1847 or g.244081.CDS.1268

3. Galactitol-1-phosphate dehydrogenase (GLTPD), EC 1.1.1.251
   Galactitol 1-phosphate + NAD+ ⇌ H+ + NADH + D-Tagatose 6-phosphate  (cytosol)
   Genes: (g.244081.CDS.2226 or g.244081.CDS.2538) or (g.244081.CDS.2538 or g.244081.CDS.2226)

4. 2-dehydro-3-deoxy-6-phosphogalactonate aldolase (DDPGALA), EC 4.1.2.21
   2-Dehydro-3-deoxy-D-galactonate 6-phosphate ⇌ Glyceraldehyde 3-phosphate + Pyruvate  (cytosol)
   Genes: g.244081.CDS.1980

5. Tagatose-bisphosphate aldolase (TGBPA), EC 4.1.2.40
   D-Tagatose 1,6-biphosphate ⇌ Dihydroxyacetone phosphate + Glyceraldehyde 3-phosphate  (cytosol)
   Genes: g.244081.CDS.2287 or g.244081.CDS.1296

6. Galactokinase (GALK), EC 2.7.1.6
   ATP + D-Galactose → ADP + D-galactopyranose 1-phosphate + H+  (cytosol)

7. UDPglucose-Hexose-1-Phosphate Uridylyltransferase (UGLT), EC 2.7.7.12
   D-galactopyranose 1-phosphate + UDPglucose ⇌ D-Glucose 1-phosphate + UDP-D-galactose(2-)  (cytosol)

8. UTP-Glucose-1-Phosphate Uridylyltransferase (GALU), EC 2.7.7.9
   D-Glucose 1-phosphate + H+ + UTP ⇌ Diphosphate + UDPglucose  (cytosol)
   Genes: g.244081.CDS.1111

9. UDPglucose 4-Epimerase (UDPG4E), EC 5.1.3.2
   UDPglucose ⇌ UDP-D-galactose(2-)  (cytosol)
   Genes: g.244081.CDS.1076 or g.244081.CDS.1675 or g.244081.CDS.2234

Genes: g.244081.CDS.1540, g.244081.CDS.1634, g.244081.CDS.1980, g.244081.CDS.1847, g.244081.CDS.1268, g.244081.CDS.1111, g.244081.CDS.2226, g.244081.CDS.2538, g.244081.CDS.2287, g.244081.CDS.1296, g.244081.CDS.1076, g.244081.CDS.1675, g.244081.CDS.2234